One subsystem of Halo_GEM_v1.1 (Halo-GEM), a genome-scale metabolic model of an organism that the file does not name: 8 reactions and 4 genes.

reaction | equation | compartment | EC | gene rule | PMID
3-oxo-cis-Delta7-tetradecenoyl-[acp] synthase | Cis-Delta5-dodecenoyl-ACPs + Malonyl-[acyl-carrier protein] + H+ => 3-oxo-cis-D7-tetradecenoyl-ACPs + Acyl carrier protein + CO2 | cytosol | 2.3.1.179, 2.3.1.41 | TD01GL000147 | -
3-oxo-cis-Delta7-tetradecenoyl-[acp] reductase | 3-oxo-cis-D7-tetradecenoyl-ACPs + NADPH + H+ => 3-hydroxy-cis-D7-tetraecenoyl-ACPs + NADP+ | cytosol | 1.1.1.100 | TD01GL002267 | -
3-hydroxy cis Delta7-tetradecenoyl-[acp] dehydratase | 3-hydroxy-cis-D7-tetraecenoyl-ACPs => H2O + Trans-D2-cis-D7-tetradecenoyl-ACPs | cytosol | 4.2.1.59 | TD01GL000534 | -
cis-Delta7-tetradecenoyl-[acp]:NAD+ oxidoreductase | NADH + H+ + Trans-D2-cis-D7-tetradecenoyl-ACPs => Cis-Delta7-tetradecenoyl-ACPs + NAD+ | cytosol | 1.3.1.9 | TD01GL002067 | -
3-oxo-cis-Delta9-hexadecenoyl-[acp] synthase | Cis-Delta7-tetradecenoyl-ACPs + Malonyl-[acyl-carrier protein] + H+ => 3-oxo-cis-D9-hexadecenoyl-ACPs + Acyl carrier protein + CO2 | cytosol | 2.3.1.179, 2.3.1.41 | TD01GL000147 | -
3-oxo-cis-Delta9-hexadecenoyl-[acp] reductase | 3-oxo-cis-D9-hexadecenoyl-ACPs + NADPH + H+ => 3-hydroxy-cis-D9-hexaecenoyl-ACPs + NADP+ | cytosol | 1.1.1.100 | TD01GL002267 | -
3-hydroxy cis Delta9-hexadecenoyl-[acp] dehydratase | 3-hydroxy-cis-D9-hexaecenoyl-ACPs => H2O + O-[S-(2E,9Z-hexadecadienoylpantetheine)-4'-phosphoryl]-L-serine residue | cytosol | 4.2.1.59 | TD01GL000534 | -
palmitoleoyl-[acp]:NAD+ oxidoreductase | NADH + H+ + O-[S-(2E,9Z-hexadecadienoylpantetheine)-4'-phosphoryl]-L-serine residue => NAD+ + O-(S-9Z-hexadecenoylpantetheine-4'-phosphoryl)-L-serine residue | cytosol | 1.3.1.9 | TD01GL002067 | -

Subsystem: palmitoleate biosynthesis I (from (5Z)-dodec-5-enoate)